One subsystem of Model Exported from COBRA Toolbox (emilpaulitz/PCM), a genome-scale metabolic model of an organism or community that the file does not name: 12 reactions and 5 genes.

reaction | equation | compartment | EC | gene rule | PMID
GTP 7,8-8,9-dihydrolase (diphosphate-forming) | 4 H2O, water + Guanosine triphosphate ⇌ 2 Orthophosphate + Formate + H+, proton + 2,5-Diamino-6-(5-phospho-D-ribosylamino)pyrimidin-4(3H)-one | chloroplast | 3.5.4.25 | ATAre_6_5G62260 | -
5-amino-6-(5-phospho-D-ribitylamino)uracil phosphohydrolase | H2O, water + 5-Amino-6-(5'-phospho-D-ribitylamino)uracil ⇌ Orthophosphate + 2 H+, proton + 5-Amino-6-(1-D-ribitylamino)uracil | chloroplast | 3.1.3.104 | ATAre_6_4G18720 | -
D-ribulose 5-phosphate formate-lyase (L-3,4-dihydroxybutan-2-one 4-phosphate-forming) | H+, proton + Ribulose 5-phosphate → Formate + L-3,4-Dihydroxybutan-2-one 4-phosphate | chloroplast | 4.1.99.12 | ATAre_6_5G62260 | -
lumazine synthase; 2.5.1.78 | 5-Amino-6-(1-D-ribitylamino)uracil + L-3,4-Dihydroxybutan-2-one 4-phosphate ⇌ 2 H2O, water + Orthophosphate + 2 H+, proton + 6,7-Dimethyl-8-(D-ribityl)lumazine | chloroplast | 2.5.1.78 | - | -
diaminohydroxyphosphoribosylaminopyrimidine deaminase; 3.5.4.26 | H2O, water + H+, proton + 2,5-Diamino-6-(5-phospho-D-ribosylamino)pyrimidin-4(3H)-one → Ammonia + 5-Amino-6-(5'-phosphoribosylamino)uracil | chloroplast | 3.5.4.26 | ATAre_6_4G27950 | -
aminodioxyphosphoribosylaminopyrimidine reductase; 1.1.1.193 | NADPH + H+, proton + 5-Amino-6-(5'-phosphoribosylamino)uracil → NADP+ + 5-Amino-6-(5'-phospho-D-ribitylamino)uracil | chloroplast | 1.1.1.193 | ATAre_6_4G27950 | -
FAD nucleotidohydrolase; 3.6.1.18 | H2O, water + FAD; Flavin adenine dinucleotide → Adenosine 5-monophosphate + 2 H+, proton + FMN; Riboflavin-5-phosphate | chloroplast | 3.6.1.18 | ATAre_6_2G40800 | -
FAD synthase; 2.7.7.2 | Adenosine 5-triphosphate + H+, proton + FMN; Riboflavin-5-phosphate → Diphosphate, Pyrophosphate + FAD; Flavin adenine dinucleotide | chloroplast | 2.7.7.2 | - | -
FADH2:NADP+ oxidoreductase | NADPH + H+, proton + FAD; Flavin adenine dinucleotide ⇌ NADP+ + FADH2 | chloroplast | 1.5.1.30, 1.5.1.45 | unknown gene | -
riboflavin kinase; 2.7.1.26 | Adenosine 5-triphosphate + H+, proton + Riboflavin → Adenosine 5-diphosphate + FMN; Riboflavin-5-phosphate | chloroplast | 2.7.1.26 | - | -
riboflavin synthase; 2.5.1.9 | 2 6,7-Dimethyl-8-(D-ribityl)lumazine → 5-Amino-6-(1-D-ribitylamino)uracil + Riboflavin | chloroplast | 2.5.1.9 | ATAre_6_2G20460 | -
riboflavin transporter | Riboflavin [chloroplast] → Riboflavin [cytosol] | several | - | - | -

Genes: ATAre_6_5G62260, ATAre_6_4G18720, ATAre_6_4G27950, ATAre_6_2G20460, ATAre_6_2G40800

Subsystem: Riboflavin metabolism